Organism: Saccharomyces cerevisiae S288C
Source: YMDB

## Proteins
Probable 1-acyl-sn-glycerol-3-phosphate acyltransferase (SLC1, YDL052C, P33333); Glycerol-3-phosphate O-acyltransferase 1 (GPT1, YBL011W, P32784); Glycerol-3-phosphate O-acyltransferase 2 (GPT2, YKR067W, P36148); Lysophospholipid acyltransferase (ALE1, YOR175C, Q08548); CDP-diacylglycerol--glycerol-3-phosphate 3-phosphatidyltransferase (PGS1, YCL004W, P25578); Phosphatidate cytidylyltransferase (CDS1, YBR029C, P38221); Cardiolipin synthase (CRD1, YDL142C, Q07560); Lipase 5 (TGL5, YOR081C, Q12043); Lipase 4 (TGL4, YKR089C, P36165); Phosphatidylglycerophosphatase GEP4, mitochondrial (GEP4, YHR100C, P38812); Taz1p (N1NWI7); Cld1p (N1P9W4); Mitochondrial distribution and morphology protein 35 (MDM35, YKL053C-A, O60200); Mitochondrial distribution and morphology protein 10 (MDM10, YAL010C, P18409); Maintenance of mitochondrial morphology protein 1 (MMM1, YLL006W, P41800); Mitochondrial distribution and morphology protein 34 (MDM34, YGL219C, P53083); Phosphatidate cytidylyltransferase, mitochondrial (TAM41, YGR046W, P53230); Protein UPS1, mitochondrial (UPS1, YLR193C, Q05776); Lysophosphatidic acid:oleoyl-CoA acyltransferase 1 (LOA1, YPR139C, Q06508); Mitochondrial distribution and morphology protein 12 (MDM12, YOL009C, Q92328)

## Metabolites
Coenzyme A; Glycerol 3-phosphate; Pyrophosphate; LPA(16:0/0:0); Cytidine triphosphate; Palmityl-CoA; Dihydroxyacetone phosphate; Cytidine monophosphate; NADPH; NADP; hexadec-2-enoyl-CoA; palmitoyl-CoA; hydron; water; phosphate; PA(16:0/16:1(9Z)); CL(12:0/15:1(9Z)/15:1(11Z)/20:1(13Z)); 1-MLCL(0:0/16:0/16:0/16:0); 2-MLCL(16:0/16:0/16:0/0:0); CDP-DG(12:0/15:1(9Z)); CDP-DG(15:1(11Z)/20:1(13Z)); PA(12:0/15:1(9Z)); PGP(16:0/16:0); PG(16:0/16:0); Glycerone phosphate

## Reactions of these enzymes among the pathway's metabolites
1. PA(12:0/15:1(9Z)) + Hydrogen Ion + Cytidine triphosphate => Pyrophosphate + CDP-DG(12:0/15:1(9Z)); enzyme: Phosphatidate cytidylyltransferase (CDS1), Phosphatidate cytidylyltransferase, mitochondrial (TAM41)
2. CDP-DG(12:0/15:1(9Z)) + Glycerol 3-phosphate => PGP(16:0/16:0) + Hydrogen Ion + Cytidine monophosphate; enzyme: CDP-diacylglycerol--glycerol-3-phosphate 3-phosphatidyltransferase (PGS1)
3. PGP(16:0/16:0) + water => phosphate + PG(16:0/16:0); enzyme: Phosphatidylglycerophosphatase GEP4, mitochondrial (GEP4)
4. PG(16:0/16:0) + CDP-DG(15:1(11Z)/20:1(13Z)) => Cytidine monophosphate + Hydrogen Ion + CL(12:0/15:1(9Z)/15:1(11Z)/20:1(13Z)); enzyme: Cardiolipin synthase (CRD1)
5. CL(12:0/15:1(9Z)/15:1(11Z)/20:1(13Z)) => 1-MLCL(0:0/16:0/16:0/16:0); enzyme: Cld1p (N1P9W4)
6. 2-MLCL(16:0/16:0/16:0/0:0) => CL(12:0/15:1(9Z)/15:1(11Z)/20:1(13Z)); enzyme: Taz1p (N1NWI7)

Pathway: Cardiolipin Biosynthesis CL(12:0/15:1(9Z)/15:1(11Z)/20:1(13Z)) (PW007047)